# Fatty Acid Biosynthesis (SMP0440411)

Organism: Proteus mirabilis HI4320
Category: Metabolite Pathway / Metabolic
Propagated by homology from SMP0000919

## Description
The fatty acid biosynthesis starts from acetyl-CoA reacting either with a holo-[acp] through a 3-oxoacyl-[acp] synthase 3 resulting in an acetyl-[acp] or react with hydrogen carbonate through an ATP driven acetyl-CoA carboxylase resulting in a malonyl-CoA. Malonyl-CoA reacts with a holo-acp] through a malonyl-CoA-ACP transacylase resulting in a malonyl-[acp]. This compound can react with a KASI protein resulting in an acetyl-[acp]. A malonyl-[acp] can also react with an acetyl-[acp] through KASI and KASII or with acetyl-CoA through a beta-ketoacyl-ACP synthase to produce an acetoacetyl-[acp]. An acetoacetyl-[acp] is also known as a 3-oxoacyl-[acp]. A 3-oxoacyl-[acp] is reduced through a NDPH mediated 3-oxoacyl-[acp] reductase resulting in a (3R)-3-hydroxyacyl-[acp] (R3 hydroxydecanoyl-[acp]) which can either join the fatty acid metabolism, be dehydrated by an 3R-hydroxymyristoyl-[acp] dehydratase to produce a trans-2-enoyl-[acp] or be dehydrated by a hydroxydecanoyl-[acp] to produce a trans-delta2 decenoyl-[acp]. Trans-2-enoyl-[acp] is reduced by a NADH driven enoyl-[acp] reductase resulting in a 2,3,4-saturated fatty acyl-[acp]. This product then reacts with malonyl-[acp] through KASI and KASII resulting in a holo-acyl carrier protein and a 3- oxoacyl-[acp]. Trans-delta2 decenoyl-[acp] reacts with a 3-hydroxydecanoyl-[acp] dehydrase producing a cis-delta 3-decenoyl-ACP. This product then reacts with KASI to produce a 3-oxo-cis-delta5-dodecenoyl-[acp], which in turn is reduced by a NADPH driven 3-oxoacyl-[acp] resulting in a 3R-hydroxy cis delta5-dodecenoyl-acp. This product is dehydrated by a (3R)-hydroxymyristoyl-[acp] dehydratase resulting in a trans-delta 3- cis-delta 5-dodecenoyl-[acp] which in turn is reduced by a NADH driven enoyl-[acp] reductase resulting in a cis-delta5-dodecenoyl-acp which becomes a metabolite of fatty acid metabolism